One subsystem of SRR9220335.asm1 (Gibbons-Lab/2021_microbiome_course_data), a genome-scale metabolic model of an organism or community that the file does not name: 20 reactions and 47 genes.
The model file names no subsystems; reactions are grouped by the subsystem or pathway that their identifiers have in BiGG, VMH, KEGG or MetaCyc, so a group may be only a fragment of its pathway.

- Acetate + ATP <=> Acetyl-adenylate + Diphosphate in the cytosol. AADb, encoded by k141_242_55.
- Acetyl-adenylate + CoA <=> Acetyl-CoA + AMP in the cytosol. AADa, encoded by k141_242_55.
- Acetaldehyde + CoA + NAD+ <=> Acetyl-CoA + H+ + NADH in the cytosol. Acetaldehyde dehydrogenase (acetylating) (EC 1.2.1.10), encoded by k141_109_58 or k141_208_8 or k141_209_1 or k141_257_48 or k141_324_56.
- Acetyl-CoA + Phosphate <=> Acetyl phosphate + CoA in the cytosol. Phosphotransacetylase (EC 2.3.1.8), encoded by k141_109_50 or k141_109_55 or k141_244_21.
- Acetate + ATP <=> Acetyl phosphate + ADP in the cytosol. Acetate kinase (EC 2.7.2.1, 2.7.2.15), encoded by k141_169_114 or k141_244_20 or k141_258_36.
- Acetate + Succinyl-CoA <=> Acetyl-CoA + Succinate in the cytosol. Succinyl-CoA:acetate CoA transferase (EC 2.8.3.18), encoded by k141_78_44.
- Hydroxy ethyl Thiamin diphosphate + Lipoamide <=> S-Acetyldihydrolipoamide + Thiamine diphosphate in the cytosol. 2-alpha-Hydroxyethylthiamine diphosphate lipoamide, encoded by k141_99_229.
- Acetate + ATP + CoA => Acetyl-CoA + AMP + Diphosphate in the cytosol. Acetyl-CoA synthetase (EC 6.2.1.1), encoded by k141_242_55.
- L-Lactaldehyde + NAD+ <=> H+ + Methylglyoxal + NADH in the cytosol. Alcohol dehydrogenase (L-lactaldehyde) (EC 1.1.1.21, 1.1.1.6, 1.1.1.78), encoded by k141_257_53 or k141_66_76.
- Acetol cytosol + H+ + NADPH => (S)-Propane-1,2-diol + NADP+ in the cytosol. Aldose reductase (acetol), encoded by k141_208_10 or k141_324_55.
- FAD + L-Malate => FADH2 + Oxaloacetate in the cytosol. (S)-Malate:(acceptor) oxidoreductase (EC 1.1.5.4), encoded by k141_238_3.
- H+ + Oxaloacetate => CO2 + Pyruvate in the cytosol. Oxaloacetate decarboxylase (EC 1.1.1.38, 1.1.1.40, 4.1.1.3), encoded by k141_109_50 or k141_169_113.
- D-Lactate + NAD+ <=> H+ + NADH + Pyruvate in the cytosol. D-lactate dehydrogenase (EC 1.1.1.28), encoded by k141_143_6 or k141_169_260 or k141_330_4 or k141_58_7.
- CoA + Pyruvate => Acetyl-CoA + Formate in the cytosol. Pyruvate formate lyase (EC 2.3.1.54), encoded by k141_122_89 or k141_208_11 or k141_22_9 or k141_89_6 or (k141_122_89 and k141_122_90) or (k141_122_89 and k141_315_53) or (k141_208_11 and k141_208_12) or (k141_22_9 and k141_89_7) or (k141_258_35 and k141_89_7) or (k141_315_52 and k141_315_53) or (k141_89_6 and k141_89_7) or (k141_22_9 and k141_89_6 and k141_89_7).
- CoA + Flavodoxin (oxidized) - obsolete + H+ + Pyruvate => Acetyl-CoA + CO2 + Flavodoxin (reduced) - obsolete in the cytosol. Pyruvate flavodoxin oxidoreductase (EC 1.2.7.-, 1.2.7.1), encoded by (k141_116_94 and k141_185_102) or (k141_185_102 and k141_78_66).
- Reduced glutathione + D-Lactaldehyde + NAD+ <=> H+ + (R)-S-Lactoylglutathione + NADH in the cytosol. D-Lactaldehyde NAD+ oxidoreductase (glutathione-formylating), encoded by k141_257_53.
- 2 Ferricytochrome c C42H52FeN8O6S2 + L-Lactate => 2 Ferrocytochrome c C42H53FeN8O6S2 + Pyruvate in the cytosol. L LACD, encoded by k141_104_76.
- ATP [cytosol] + H2O [cytosol] + Sodium [cytosol] => ADP [cytosol] + H+ [cytosol] + Sodium [extracellular space] + Phosphate [cytosol]. Sodium transport out via ABC system (EC 3.6.3.15, 3.6.3.7), encoded by k141_180_154.
- Acetaldehyde + H+ + NADH <=> Ethanol + NAD+ in the cytosol. Alcohol dehydrogenase  reverse rxn  acetaldehyde   ethanol (EC 1.1.1.1, 1.1.1.71), encoded by k141_104_60 or k141_116_67 or k141_117_13 or k141_215_17 or k141_257_24 or k141_257_53 or k141_316_42 or k141_328_69.
- Ethanol + NAD+ <=> Acetaldehyde + H+ + NADH in the cytosol. Alcohol dehydrogenase (ethanol) (EC 1.1.1.1, 1.1.1.71), encoded by k141_104_60 or k141_109_60 or k141_208_10 or k141_209_1 or k141_257_53 or k141_328_69.

Genes: k141_242_55, k141_109_58, k141_208_8, k141_209_1, k141_257_48, k141_324_56, k141_169_114, k141_244_20, k141_258_36, k141_99_229, k141_257_53, k141_66_76, k141_104_60, k141_116_67, k141_117_13, k141_215_17, k141_257_24, k141_316_42, k141_328_69, k141_109_60, k141_208_10, k141_324_55, k141_238_3, k141_143_6, k141_169_260, k141_330_4, k141_58_7, k141_104_76, k141_180_154, k141_109_50, k141_169_113, k141_122_89, k141_208_11, k141_22_9, k141_89_6, k141_122_90, k141_315_53, k141_208_12, k141_89_7, k141_258_35, k141_315_52, k141_116_94, k141_185_102, k141_78_66, k141_109_55, k141_244_21, k141_78_44

Subsystem: Pyruvate metabolism